RNA polymerase - Salmonella enterica subsp. enterica serovar Enteritidis EC20090135
KEGG pathway sena03020
Organism: Salmonella enterica subsp. enterica serovar Enteritidis EC20090135 (Prokaryotes > Bacteria > Enterobacteria > Salmonella)
Derived from the reference map by orthology, which does not show that the pathway is active here.
Class: Genetic Information Processing > Transcription

Genes
* rpoB (AU38_20385): DNA-directed RNA polymerase subunit beta [K03043; EC 2.7.7.6]
* AU38_20390: DNA-directed RNA polymerase subunit beta' [K03046; EC 2.7.7.6]
* AU38_16555: DNA-directed RNA polymerase subunit alpha [K03040; EC 2.7.7.6]
* rpoZ (AU38_18195): DNA-directed RNA polymerase subunit omega [K03060; EC 2.7.7.6]
